A KEGG organism pathway
Organism: Taeniopygia guttata (zebra finch) (Eukaryotes > Animals > Birds > Passeriformes) (part 4 of 12)
Derived from the reference map by orthology, which does not show that the pathway is active here.

Reaction sequence 45
(1) L-Methionine <=> S-Adenosyl-L-methionine. Orthophosphate + Diphosphate + S-Adenosyl-L-methionine <=> ATP + L-Methionine + H2O (R00177, EC 2.5.1.6). Catalysed by S-adenosylmethionine synthetase: MAT2A (100219681), MAT1A (100222200), MAT2B (100226730).
(2) S-Adenosyl-L-methionine <=> S-Adenosyl-L-homocysteine. S-Adenosyl-L-methionine + DNA cytosine <=> S-Adenosyl-L-homocysteine + 5-Methylcytosine in DNA (R04858, EC 2.1.1.37). Catalysed by DNA (cytosine-5)-methyltransferase 1: 100220617; DNA (cytosine-5)-methyltransferase 3: DNMT3A (115494592).
(3) S-Adenosyl-L-homocysteine <=> L-Homocysteine. S-Adenosyl-L-homocysteine + H2O <=> Adenosine + L-Homocysteine (R00192, EC 3.13.2.1). Catalysed by adenosylhomocysteinase: AHCY (100221036), AHCYL1 (100227866), AHCYL2 (115492564).
(4) L-Serine + L-Homocysteine <=> L-Cystathionine. L-Serine + L-Homocysteine <=> L-Cystathionine + H2O (R01290, EC 4.2.1.22). Catalysed by cystathionine beta-synthase: CBS (100222166), 100225076.

Reaction sequence 46
(1) IMP <=> N6-(1,2-Dicarboxyethyl)-AMP. GTP + IMP + L-Aspartate <=> GDP + Orthophosphate + N6-(1,2-Dicarboxyethyl)-AMP (R01135, EC 6.3.4.4). Catalysed by adenylosuccinate synthase: ADSS1 (100218499), ADSS2 (100230160).
(2) N6-(1,2-Dicarboxyethyl)-AMP <=> AMP. N6-(1,2-Dicarboxyethyl)-AMP <=> Fumarate + AMP (R01083, EC 4.3.2.2). Catalysed by adenylosuccinate lyase: ADSL.
(3) AMP => ADP. ATP + AMP <=> 2 ADP (R00127, EC 2.7.4.3). Catalysed by adenylate kinase: AK2 (100219949), AK8 (100226314), AK5 (100229919), AK7 (100231546), AK4 (115496245); adenylate kinase: AK6 (100228585); adenylate/nucleoside-diphosphate kinase: AK9. Alternatively: Nucleoside triphosphate + AMP <=> NDP + ADP (R00333, EC 2.7.4.10). Catalysed by nucleoside-triphosphate--adenylate kinase: AK3 (100190159).
(4) ADP <=> ATP. ATP + NDP <=> ADP + Nucleoside triphosphate (R00331, EC 2.7.4.6). Catalysed by nucleoside-diphosphate kinase: NME2, NME6, NME3, NME1, NME7, 115497263; adenylate/nucleoside-diphosphate kinase: AK9.

Reaction sequence 47
(1) 1-Phosphatidyl-D-myo-inositol <=> 1-Phosphatidyl-1D-myo-inositol 4-phosphate. ATP + 1-Phosphatidyl-D-myo-inositol <=> ADP + 1-Phosphatidyl-1D-myo-inositol 4-phosphate (R03361, EC 2.7.1.67). Catalysed by phosphatidylinositol 4-kinase A: PI4KA (100232416); phosphatidylinositol 4-kinase type 2: PI4K2A (100218992), PI4K2B (100219951); phosphatidylinositol 4-kinase B: PI4KB (100226976).
(2) 1-Phosphatidyl-1D-myo-inositol 4-phosphate <=> 1-Phosphatidyl-D-myo-inositol 4,5-bisphosphate. ATP + 1-Phosphatidyl-1D-myo-inositol 4-phosphate <=> ADP + 1-Phosphatidyl-D-myo-inositol 4,5-bisphosphate (R03469, EC 2.7.1.68). Catalysed by 1-phosphatidylinositol-4-phosphate 5-kinase: PIP5K1C (100221379), 100229769, PIP5K1B (100232143).
(3) 1-Phosphatidyl-D-myo-inositol 4,5-bisphosphate <=> D-myo-Inositol 1,4,5-trisphosphate. 1-Phosphatidyl-D-myo-inositol 4,5-bisphosphate + H2O <=> D-myo-Inositol 1,4,5-trisphosphate + 1,2-Diacyl-sn-glycerol (R03435, EC 3.1.4.11). Catalysed by phosphatidylinositol phospholipase C, gamma-1: PLCG1 (100220070), PLCG1L (115494036); phosphatidylinositol phospholipase C, delta: PLCD3 (100224924), PLCD4 (100227504), PLCD1 (100229323); phosphatidylinositol phospholipase C, beta: PLCB1 (100219122), PLCB4 (100221959), PLCB2 (100229635); phosphatidylinositol phospholipase C, gamma-2: PLCG2 (100219388); phosphatidylinositol phospholipase C, epsilon: PLCE1 (100222852); phosphatidylinositol phospholipase C, zeta: PLCZ1 (100229724); phosphatidylinositol phospholipase C, eta: PLCH1 (100219860), PLCH2 (100228326).
(4) D-myo-Inositol 1,4,5-trisphosphate <=> 1D-myo-Inositol 1,3,4,5-tetrakisphosphate. ATP + D-myo-Inositol 1,4,5-trisphosphate <=> ADP + 1D-myo-Inositol 1,3,4,5-tetrakisphosphate (R03433, EC 2.7.1.127). Catalysed by 1D-myo-inositol-triphosphate 3-kinase: ITPKA (100219110), ITPKB (100224788).

Reaction sequence 48
(1) L-Tryptophan <=> 5-Hydroxy-L-tryptophan. Tetrahydrobiopterin + L-Tryptophan + Oxygen <=> 5-Hydroxy-L-tryptophan + Dihydrobiopterin + H2O (R01814, EC 1.14.16.4). Catalysed by tryptophan 5-monooxygenase: TPH2 (100228542), TPH1 (100229598).
(2) 5-Hydroxy-L-tryptophan <=> Serotonin. 5-Hydroxy-L-tryptophan <=> Serotonin + CO2 (R02701, EC 4.1.1.28). Catalysed by aromatic-L-amino-acid/L-tryptophan decarboxylase: DDC.
(3) Serotonin <=> N-Acetylserotonin. Acetyl-CoA + Serotonin <=> CoA + N-Acetylserotonin (R02911, EC 2.3.1.87). Catalysed by arylalkylamine N-acetyltransferase: AANAT (100228432).
(4) N-Acetylserotonin <=> Melatonin. S-Adenosyl-L-methionine + N-Acetylserotonin <=> S-Adenosyl-L-homocysteine + Melatonin (R03130, EC 2.1.1.4). Catalysed by acetylserotonin O-methyltransferase: ASMT (100223806).

Reaction sequence 49 (genes listed for only part of it)
(1) L-Histidine <=> Urocanate. L-Histidine <=> Urocanate + Ammonia (R01168, EC 4.3.1.3). Catalysed by histidine ammonia-lyase: HAL (100227237).
(2) Urocanate <=> 4-Imidazolone-5-propanoate. 4-Imidazolone-5-propanoate <=> Urocanate + H2O (R02914, EC 4.2.1.49). Catalysed by urocanate hydratase: UROC1 (100229777).
(3) 4-Imidazolone-5-propanoate <=> N-Formimino-L-glutamate. 4-Imidazolone-5-propanoate + H2O <=> N-Formimino-L-glutamate (R02288, EC 3.5.2.7). Catalysed by imidazolonepropionase: AMDHD1 (100231055).
(4) N-Formimino-L-glutamate <=> N-Formyl-L-glutamate. Reaction R02286. No gene is listed for this step.
(5) N-Formyl-L-glutamate <=> L-Glutamate. Reaction R00525. No gene is listed for this step.
* Alternative to steps 4-5: N-Formimino-L-glutamate <=> L-Glutamate. 5-Formiminotetrahydrofolate + L-Glutamate <=> Tetrahydrofolate + N-Formimino-L-glutamate (R02287, EC 2.1.2.5). Catalysed by glutamate formiminotransferase / formiminotetrahydrofolate cyclodeaminase: FTCD (100221117).

Reaction sequence 50
(1) Glycine + Lipoylprotein <=> [Protein]-S8-aminomethyldihydrolipoyllysine + CO2 (R03425, EC 1.4.4.2). Catalysed by glycine cleavage system P protein (glycine dehydrogenase): GLDC (100231195).
(2) [Protein]-S8-aminomethyldihydrolipoyllysine + Tetrahydrofolate <=> Dihydrolipoylprotein + 5,10-Methylenetetrahydrofolate + Ammonia (R04125, EC 2.1.2.10). Catalysed by glycine cleavage system T protein (aminomethyltransferase): AMT (100223031).
(3) Dihydrolipoylprotein <=> Lipoylprotein. Dihydrolipoylprotein + NAD+ <=> Lipoylprotein + NADH + H+ (R03815, EC 1.8.1.4). Catalysed by dihydrolipoyl dehydrogenase: DLD.
(4) From the substrate of step 2: Glycine + Tetrahydrofolate <=> Ammonia + 5,10-Methylenetetrahydrofolate. Glycine + Tetrahydrofolate + NAD+ <=> 5,10-Methylenetetrahydrofolate + Ammonia + CO2 + NADH + H+ (R01221, EC 1.4.1.27). Catalysed by glycine cleavage system P protein (glycine dehydrogenase): GLDC; dihydrolipoyl dehydrogenase: DLD; glycine cleavage system T protein (aminomethyltransferase): AMT; glycine cleavage system H protein: GCSH (100226063).

Reaction sequence 51
(1) D-Galactose <=> alpha-D-Galactose (R10619, EC 5.1.3.3). Catalysed by aldose 1-epimerase: GALM (100231913).
(2) alpha-D-Galactose <=> alpha-D-Galactose 1-phosphate. ATP + alpha-D-Galactose <=> ADP + alpha-D-Galactose 1-phosphate (R01092, EC 2.7.1.6). Catalysed by galactokinase: GALK1 (100218858).
(3) alpha-D-Galactose 1-phosphate + UDP-glucose <=> UDP-alpha-D-galactose + D-Glucose 1-phosphate. UDP-glucose + alpha-D-Galactose 1-phosphate <=> D-Glucose 1-phosphate + UDP-alpha-D-galactose (R00955, EC 2.7.7.12). Catalysed by UDPglucose--hexose-1-phosphate uridylyltransferase: GALT (101233836).
(4) UDP-alpha-D-galactose <=> UDP-glucose. UDP-glucose <=> UDP-alpha-D-galactose (R00291, EC 5.1.3.2). Catalysed by UDP-glucose 4-epimerase: GALE (100224684).

Reaction sequence 52 (genes listed for only part of it)
(1) Dermatan sulfate <=> (GalNAc)2 (GlcA)1 (LIdoA)1 (S)3. Reaction R07820. No gene is listed for this step.
(2) (GalNAc)2 (GlcA)1 (LIdoA)1 (S)3 <=> (GalNAc)2 (GlcA)1 (LIdoA)1 (S)2. G13041 + H2O <=> G13042 + Sulfate (R07821, EC 3.1.6.13). Catalysed by iduronate 2-sulfatase: IDS.
(3) (GalNAc)2 (GlcA)1 (LIdoA)1 (S)2 <=> (GalNAc)2 (GlcA)1 (S)2. G13042 + H2O <=> G12336 + L-Iduronic acid (R07822, EC 3.2.1.76). Catalysed by L-iduronidase: IDUA.
(4) (GalNAc)2 (GlcA)1 (S)2 <=> (GalNAc)2 (GlcA)1 (S)1. G12336 + H2O <=> G13043 + Sulfate (R07823, EC 3.1.6.12). Catalysed by arylsulfatase B: ARSB (100228383).
(5) (GalNAc)2 (GlcA)1 (S)1 <=> DWA-2. G13043 + H2O <=> DWA-2 + N-Acetylgalactosamine (R07824, EC 3.2.1.35). Catalysed by hyaluronoglucosaminidase: 100219184, HYAL3 (100222466), 100224131, HYAL4 (100227026), 100228780, SPAM1 (100229824).

Reaction sequence 53
(1) Acetyl-CoA <=> Malonyl-CoA. ATP + Acetyl-CoA + HCO3- <=> ADP + Orthophosphate + Malonyl-CoA (R00742, EC 6.4.1.2). Catalysed by acetyl-CoA carboxylase / biotin carboxylase 2: ACACB (100222747); acetyl-CoA carboxylase / biotin carboxylase 1: ACACA (100225257).
(2) Malonyl-CoA <=> Malonyl-[acyl-carrier protein]. Malonyl-CoA + Acyl-carrier protein <=> CoA + Malonyl-[acyl-carrier protein] (R01626, EC 2.3.1.39, 2.3.1.85). Catalysed by [acyl-carrier-protein] S-malonyltransferase: MCAT (100232649); fatty acid synthase, animal type: FASN.
(3) From the substrate of step 1: Acetyl-CoA <=> Acetyl-[acyl-carrier protein]. Acetyl-CoA + Acyl-carrier protein <=> CoA + Acetyl-[acyl-carrier protein] (R01624, EC 2.3.1.85). Catalysed by fatty acid synthase, animal type: FASN.
(4) Acetyl-[acyl-carrier protein] + Malonyl-[acyl-carrier protein] <=> Acetoacetyl-[acp]. Reaction R04355 (FASN, OXSM), as in step 1 of reaction sequence 1.

Reaction sequence 54
(1) sn-Glycerol 3-phosphate <=> 1-Acyl-sn-glycerol 3-phosphate. sn-Glycerol 3-phosphate + Acyl-CoA <=> 1-Acyl-sn-glycerol 3-phosphate + CoA (R00851, EC 2.3.1.15). Catalysed by glycerol-3-phosphate O-acyltransferase 1/2: GPAM (100222783), GPAT2 (115498208); glycerol-3-phosphate O-acyltransferase 3/4: GPAT4 (100219372), GPAT3 (100225801).
(2) 1-Acyl-sn-glycerol 3-phosphate <=> Phosphatidate. Phosphatidate + CoA <=> 1-Acyl-sn-glycerol 3-phosphate + Acyl-CoA (R02241, EC 2.3.1.51). Catalysed by lysophosphatidate acyltransferase: AGPAT2 (100229145), 115490748; lysocardiolipin and lysophospholipid acyltransferase: LCLAT1 (105759073); lysophospholipid acyltransferase 1/2: MBOAT2 (100219202), MBOAT1 (100229850); lysophosphatidic acid acyltransferase / lysophosphatidylinositol acyltransferase: AGPAT4 (100226088), AGPAT3 (100232777); lysophosphatidiate acyltransferase: AGPAT5 (100190632).
(3) Phosphatidate <=> 1,2-Diacyl-sn-glycerol. Phosphatidate + H2O <=> 1,2-Diacyl-sn-glycerol + Orthophosphate (R02239, EC 3.1.3.4). Catalysed by phospholipid phosphatase: PLPP1 (100220959), PLPP3 (100227047), PLPP2 (105758944); phosphatidate phosphatase LPIN: 100229641, LPIN2 (100230735), LPIN1 (100231657).
(4) 1,2-Diacyl-sn-glycerol <=> Triacylglycerol. Triacylglycerol + CoA <=> 1,2-Diacyl-sn-glycerol + Acyl-CoA (R02251, EC 2.3.1.20). Catalysed by diacylglycerol O-acyltransferase 2: DGAT2 (100220095), 100232309.

Reaction sequence 55
(1) D-Fructose 6-phosphate <=> D-Glucosamine 6-phosphate. L-Glutamine + D-Fructose 6-phosphate <=> L-Glutamate + D-Glucosamine 6-phosphate (R00768, EC 2.6.1.16). Catalysed by glutamine---fructose-6-phosphate transaminase (isomerizing): GFPT2 (100228164), GFPT1 (100229923).
(2) D-Glucosamine 6-phosphate <=> N-Acetyl-D-glucosamine 6-phosphate. Acetyl-CoA + D-Glucosamine 6-phosphate <=> CoA + N-Acetyl-D-glucosamine 6-phosphate (R02058, EC 2.3.1.4). Catalysed by glucosamine-phosphate N-acetyltransferase: GNPNAT1 (115490546).
(3) N-Acetyl-D-glucosamine 6-phosphate <=> N-Acetyl-alpha-D-glucosamine 1-phosphate (R08193, EC 5.4.2.3). Catalysed by phosphoacetylglucosamine mutase: PGM3 (100218267).
(4) N-Acetyl-alpha-D-glucosamine 1-phosphate <=> UDP-N-acetyl-alpha-D-glucosamine. UTP + N-Acetyl-alpha-D-glucosamine 1-phosphate <=> Diphosphate + UDP-N-acetyl-alpha-D-glucosamine (R00416, EC 2.7.7.23). Catalysed by UDP-N-acetylglucosamine/UDP-N-acetylgalactosamine diphosphorylase: UAP1L1 (100217671), UAP1 (100232443).

Reaction sequence 56
(1) L-Ornithine <=> L-Glutamate 5-semialdehyde. L-Ornithine + 2-Oxoglutarate <=> L-Glutamate 5-semialdehyde + L-Glutamate (R00667, EC 2.6.1.13). Catalysed by ornithine--oxo-acid transaminase: OAT (100218583).
(2) L-Glutamate 5-semialdehyde <=> (S)-1-Pyrroline-5-carboxylate. L-Glutamate 5-semialdehyde <=> (S)-1-Pyrroline-5-carboxylate + H2O (R03314). Non-enzymatic.
(3) (S)-1-Pyrroline-5-carboxylate <=> L-Proline. L-Proline + NAD+ <=> (S)-1-Pyrroline-5-carboxylate + NADH + H+ (R01248, EC 1.5.1.2). Catalysed by pyrroline-5-carboxylate reductase: PYCR1 (100190228), PYCR3 (100190711). Alternatively: L-Proline + NADP+ <=> (S)-1-Pyrroline-5-carboxylate + NADPH + H+ (R01251, EC 1.5.1.2). Catalysed by pyrroline-5-carboxylate reductase: PYCR1, PYCR3.
(4) L-Proline <=> (S)-1-Pyrroline-5-carboxylate. L-Proline + Quinone <=> (S)-1-Pyrroline-5-carboxylate + Hydroquinone (R01253, EC 1.5.5.2). Catalysed by proline dehydrogenase: PRODH (100226342).

Reaction sequence 57
(1) C22970 <=> C22971. C22970 + H2O <=> C22971 + Hexadecanoic acid (R13398, EC 3.-.-.-). Catalysed by GPI inositol-deacylase: PGAP1 (100227199).
(2) C22971 <=> C22963. C22971 + H2O <=> C22963 + Ethanolamine phosphate (R13399, EC 3.1.-.-). Catalysed by ethanolamine phosphate phosphodiesterase: MPPE1 (100222053).
(3) C22963 <=> C22964. C22963 + H2O <=> C22964 + Unsaturated fatty acid (R13394, EC 3.1.1.-). Catalysed by post-GPI attachment to proteins factor 3: PGAP3 (115490689).
(4) C22964 <=> C22965. C22964 + Stearoyl-CoA <=> C22965 + CoA (R13396, EC 2.3.1.-). Catalysed by post-GPI attachment to proteins factor 2: PGAP2 (105760621).

Reaction sequence 58
(1) 3-Phospho-D-glycerate <=> 3-Phosphonooxypyruvate. 3-Phospho-D-glycerate + NAD+ <=> 3-Phosphonooxypyruvate + NADH + H+ (R01513, EC 1.1.1.95). Catalysed by D-3-phosphoglycerate dehydrogenase / 2-oxoglutarate reductase: PHGDH (115496299).
(2) 3-Phosphonooxypyruvate <=> O-Phospho-L-serine. O-Phospho-L-serine + 2-Oxoglutarate <=> 3-Phosphonooxypyruvate + L-Glutamate (R04173, EC 2.6.1.52). Catalysed by phosphoserine aminotransferase: PSAT1 (100217791).
(3) O-Phospho-L-serine <=> L-Serine. O-Phospho-L-serine + H2O <=> L-Serine + Orthophosphate (R00582, EC 3.1.3.3). Catalysed by phosphoserine phosphatase: PSPH (100225069).

Reaction sequence 59
(1) L-Glutamate <=> 4-Aminobutanoate. L-Glutamate <=> 4-Aminobutanoate + CO2 (R00261, EC 4.1.1.15). Catalysed by glutamate decarboxylase: GAD1 (778442), GAD2 (778447).
(2) 4-Aminobutanoate <=> Succinate semialdehyde. 4-Aminobutanoate + 2-Oxoglutarate <=> Succinate semialdehyde + L-Glutamate (R01648, EC 2.6.1.19). Catalysed by 4-aminobutyrate aminotransferase / (S)-3-amino-2-methylpropionate transaminase: ABAT (100224473).
(3) Succinate semialdehyde <=> Succinate. Succinate semialdehyde + NAD+ + H2O <=> Succinate + NADH + H+ (R00713, EC 1.2.1.24). Catalysed by succinate-semialdehyde dehydrogenase: ALDH5A1 (100222151).

Reaction sequence 60
(1) Dimethylallyl diphosphate + Isopentenyl diphosphate <=> Geranyl diphosphate. Dimethylallyl diphosphate + Isopentenyl diphosphate <=> Diphosphate + Geranyl diphosphate (R01658, EC 2.5.1.1). Catalysed by farnesyl diphosphate synthase: FDPS (100226712); geranylgeranyl diphosphate synthase, type III: GGPS1 (100232753).
(2) Geranyl diphosphate + Isopentenyl diphosphate <=> trans,trans-Farnesyl diphosphate. Geranyl diphosphate + Isopentenyl diphosphate <=> Diphosphate + trans,trans-Farnesyl diphosphate (R02003, EC 2.5.1.10). Catalysed by farnesyl diphosphate synthase: FDPS; geranylgeranyl diphosphate synthase, type III: GGPS1.
(3) trans,trans-Farnesyl diphosphate + Isopentenyl diphosphate <=> Geranylgeranyl diphosphate. trans,trans-Farnesyl diphosphate + Isopentenyl diphosphate <=> Diphosphate + Geranylgeranyl diphosphate (R02061, EC 2.5.1.29). Catalysed by geranylgeranyl diphosphate synthase, type III: GGPS1.

Reaction sequence 61
(1) 1D-myo-Inositol 1,3,4-trisphosphate <=> 1D-myo-Inositol 1,3,4,6-tetrakisphosphate. ATP + 1D-myo-Inositol 1,3,4-trisphosphate <=> ADP + 1D-myo-Inositol 1,3,4,6-tetrakisphosphate (R03429, EC 2.7.1.159). Catalysed by inositol-1,3,4-trisphosphate 5/6-kinase / inositol-tetrakisphosphate 1-kinase: ITPK1 (100222999).
(2) 1D-myo-Inositol 1,3,4,6-tetrakisphosphate <=> 1D-myo-Inositol 1,3,4,5,6-pentakisphosphate. ATP + 1D-myo-Inositol 1,3,4,6-tetrakisphosphate <=> ADP + 1D-myo-Inositol 1,3,4,5,6-pentakisphosphate (R03478, EC 2.7.1.140). Catalysed by inositol-polyphosphate multikinase: IPMK (100225175).
(3) 1D-myo-Inositol 1,3,4,5,6-pentakisphosphate <=> Phytic acid. Phytic acid + ADP <=> 1D-myo-Inositol 1,3,4,5,6-pentakisphosphate + ATP (R05202, EC 2.7.1.158). Catalysed by inositol-pentakisphosphate 2-kinase: IPPK (100232713).

Reaction sequence 62
(1) (Gal)2 (GlcA)1 (Xyl)1 (Ser)1 <=> (Gal)2 (GalNAc)1 (GlcA)1 (Xyl)1 (Ser)1. UDP-N-acetyl-D-galactosamine + G00157 <=> UDP + G00158 (R05929, EC 2.4.1.174). Catalysed by chondroitin sulfate N-acetylgalactosaminyltransferase 1/2: CSGALNACT1 (100223510), CSGALNACT2 (100231851).
(2) (Gal)2 (GalNAc)1 (GlcA)1 (Xyl)1 (Ser)1 <=> (Gal)2 (GalNAc)1 (GlcA)2 (Xyl)1 (Ser)1. UDP-D-glucuronate + G00158 <=> UDP + G00159 (R05931, EC 2.4.1.226). Catalysed by chondroitin polymerizing factor: CHPF (100225582); chondroitin polymerizing factor 2: CHPF2 (100229326); chondroitin sulfate synthase: CHSY1 (100222602), CHSY3 (100223757).
(3) (Gal)2 (GalNAc)1 (GlcA)2 (Xyl)1 (Ser)1 <=> (Gal)2 (GalNAc)2 (GlcA)2 (Xyl)1 (Ser)1. UDP-N-acetyl-D-galactosamine + G00159 <=> UDP + G00160 (R05932, EC 2.4.1.175). Catalysed by chondroitin polymerizing factor: CHPF; chondroitin sulfate synthase: CHSY1, CHSY3.

Reaction sequence 63
(1) L-Arginine <=> Guanidinoacetate. L-Arginine + Glycine <=> L-Ornithine + Guanidinoacetate (R00565, EC 2.1.4.1). Catalysed by glycine amidinotransferase: GATM (100224553).
(2) Guanidinoacetate <=> Creatine. S-Adenosyl-L-methionine + Guanidinoacetate <=> S-Adenosyl-L-homocysteine + Creatine (R01883, EC 2.1.1.2). Catalysed by guanidinoacetate N-methyltransferase: GAMT (100218458).
(3) Creatine <=> Phosphocreatine. ATP + Creatine <=> ADP + Phosphocreatine (R01881, EC 2.7.3.2). Catalysed by creatine kinase: CKB (100190470), CKMT2 (100225089), CKMT1A (100228000), 116806982.
(4) Phosphocreatine <=> Creatinine. Phosphocreatine <=> Creatinine + Orthophosphate (R07420). Non-enzymatic.

Reaction sequence 64
(1) L-Glutamate <=> L-Glutamyl 5-phosphate. ATP + L-Glutamate <=> ADP + L-Glutamyl 5-phosphate (R00239, EC 2.7.2.11). Catalysed by delta-1-pyrroline-5-carboxylate synthetase: ALDH18A1 (100229739).
(2) L-Glutamyl 5-phosphate <=> L-Glutamate 5-semialdehyde. L-Glutamate 5-semialdehyde + Orthophosphate + NADP+ <=> L-Glutamyl 5-phosphate + NADPH + H+ (R03313, EC 1.2.1.41). Catalysed by delta-1-pyrroline-5-carboxylate synthetase: ALDH18A1.
(3) L-Glutamate 5-semialdehyde <=> (S)-1-Pyrroline-5-carboxylate. L-Glutamate 5-semialdehyde <=> (S)-1-Pyrroline-5-carboxylate + H2O (R03314). Non-enzymatic.
(4) (S)-1-Pyrroline-5-carboxylate <=> L-Proline. Reaction R01251 (PYCR1, PYCR3), as in step 3 of reaction sequence 56.

Reaction sequence 65
(1) Triacylglycerol <=> 1,2-Diacyl-sn-glycerol. Triacylglycerol + H2O <=> 1,2-Diacyl-sn-glycerol + Fatty acid (R02250, EC 3.1.1.3). Catalysed by bile salt-stimulated lipase: CEL (100227302); pancreatic triacylglycerol lipase: 100231740; pancreatic lipase-related protein 2: 100221437; pancreatic lipase-related protein 3: 100218590; patatin-like phospholipase domain-containing protein 2: PNPLA2 (100219060), 100231669; hepatic triacylglycerol lipase: LIPC (100228378); endothelial lipase: LIPG (100219341).
(2) 1,2-Diacyl-sn-glycerol <=> 1-Acylglycerol. 1,2-Diacyl-sn-glycerol + H2O <=> 1-Acylglycerol + Fatty acid (R02687, EC 3.1.1.3). Catalysed by bile salt-stimulated lipase: CEL; pancreatic triacylglycerol lipase: 100231740; pancreatic lipase-related protein 2: 100221437; pancreatic lipase-related protein 3: 100218590; patatin-like phospholipase domain-containing protein 2: PNPLA2, 100231669; hepatic triacylglycerol lipase: LIPC; endothelial lipase: LIPG.
(3) 1-Acylglycerol <=> Glycerol. 1-Acylglycerol + H2O <=> Glycerol + Fatty acid (R01351, EC 3.1.1.23). Catalysed by acylglycerol lipase: MGLL (100224028).

Reaction sequence 66
(1) Propanoyl-CoA <=> (S)-Methylmalonyl-CoA. ATP + Propanoyl-CoA + HCO3- <=> ADP + Orthophosphate + (S)-Methylmalonyl-CoA (R01859, EC 6.4.1.3). Catalysed by propionyl-CoA carboxylase alpha subunit: PCCA (100227594); propionyl-CoA carboxylase beta subunit: PCCB (100220499).
(2) (S)-Methylmalonyl-CoA <=> (R)-Methylmalonyl-CoA. (R)-Methylmalonyl-CoA <=> (S)-Methylmalonyl-CoA (R02765, EC 5.1.99.1). Catalysed by methylmalonyl-CoA/ethylmalonyl-CoA epimerase: MCEE (100228381).
(3) (R)-Methylmalonyl-CoA <=> Succinyl-CoA (R00833, EC 5.4.99.2). Catalysed by methylmalonyl-CoA mutase: MMUT (100230317).

Reaction sequence 67
(1) Choline <=> Betaine aldehyde. Choline + Acceptor <=> Betaine aldehyde + Reduced acceptor (R01025, EC 1.1.99.1). Catalysed by choline dehydrogenase: CHDH (100224032).
(2) Betaine aldehyde <=> Betaine. Betaine aldehyde + NAD+ + H2O <=> Betaine + NADH + 2 H+ (R02565, EC 1.2.1.8). Catalysed by aldehyde dehydrogenase family 7 member A1: ALDH7A1. Alternatively: Betaine aldehyde + NADP+ + H2O <=> Betaine + NADPH + 2 H+ (R02566, EC 1.2.1.8). Catalysed by aldehyde dehydrogenase family 7 member A1: ALDH7A1.

Reaction sequence 68
(1) Lactosylceramide <=> GM3. CMP-N-acetylneuraminate + Lactosylceramide <=> CMP + GM3 (R05937, EC 2.4.3.9). Catalysed by lactosylceramide alpha-2,3-sialyltransferase (sialyltransferase 9): ST3GAL5 (100229190).
(2) GM3 <=> GD3. CMP-N-acetylneuraminate + GM3 <=> CMP + GD3 (R05940, EC 2.4.3.8). Catalysed by alpha-N-acetylneuraminate alpha-2,8-sialyltransferase (sialyltransferase 8A): ST8SIA1 (100225976).
(3) GD3 <=> GT3. CMP-N-acetylneuraminate + GD3 <=> CMP + GT3 (R05947, EC 2.4.3.8). Catalysed by alpha-N-acetyl-neuraminate alpha-2,8-sialyltransferase (sialyltransferase 8E): ST8SIA5 (100228463); alpha-N-acetylneuraminate alpha-2,8-sialyltransferase (sialyltransferase 8A): ST8SIA1.

Reaction sequence 69
(1) Choline <=> Choline phosphate. ATP + Choline <=> ADP + Choline phosphate (R01021, EC 2.7.1.32). Catalysed by choline/ethanolamine kinase: CHKA (100225770), CHKB (115492585).
(2) Choline phosphate <=> CDP-choline. CTP + Choline phosphate <=> Diphosphate + CDP-choline (R01890, EC 2.7.7.15). Catalysed by choline-phosphate cytidylyltransferase: PCYT1B (100190024), PCYT1A (100228759).
(3) CDP-choline <=> Phosphatidylcholine. CDP-choline + 1,2-Diacyl-sn-glycerol <=> CMP + Phosphatidylcholine (R01321, EC 2.7.8.2). Catalysed by diacylglycerol cholinephosphotransferase: CHPT1 (100219586); choline/ethanolamine phosphotransferase: CEPT1 (100219217).

Reaction sequence 70
(1) Phosphatidylethanolamine <=> Phosphatidyl-N-methylethanolamine. S-Adenosyl-L-methionine + Phosphatidylethanolamine <=> S-Adenosyl-L-homocysteine + Phosphatidyl-N-methylethanolamine (R02056, EC 2.1.1.17). Catalysed by phosphatidylethanolamine/phosphatidyl-N-methylethanolamine N-methyltransferase: PEMT (100230786).
(2) Phosphatidyl-N-methylethanolamine <=> Phosphatidyl-N-dimethylethanolamine. S-Adenosyl-L-methionine + Phosphatidyl-N-methylethanolamine <=> S-Adenosyl-L-homocysteine + Phosphatidyl-N-dimethylethanolamine (R03424, EC 2.1.1.71). Catalysed by phosphatidylethanolamine/phosphatidyl-N-methylethanolamine N-methyltransferase: PEMT.
(3) Phosphatidyl-N-dimethylethanolamine <=> Phosphatidylcholine. S-Adenosyl-L-methionine + Phosphatidyl-N-dimethylethanolamine <=> S-Adenosyl-L-homocysteine + Phosphatidylcholine (R01320, EC 2.1.1.71). Catalysed by phosphatidylethanolamine/phosphatidyl-N-methylethanolamine N-methyltransferase: PEMT.

Reaction sequence 71
(1) Ethanolamine <=> Ethanolamine phosphate. ATP + Ethanolamine <=> ADP + Ethanolamine phosphate (R01468, EC 2.7.1.82). Catalysed by ethanolamine kinase: ETNK1 (100217685), ETNK2 (100217853); choline/ethanolamine kinase: CHKA, CHKB.
(2) Ethanolamine phosphate <=> CDP-ethanolamine. CTP + Ethanolamine phosphate <=> Diphosphate + CDP-ethanolamine (R02038, EC 2.7.7.14). Catalysed by ethanolamine-phosphate cytidylyltransferase: PCYT2 (100231686).
(3) CDP-ethanolamine <=> Phosphatidylethanolamine. CDP-ethanolamine + 1,2-Diacyl-sn-glycerol <=> CMP + Phosphatidylethanolamine (R02057, EC 2.7.8.1). Catalysed by ethanolaminephosphotransferase: SELENOI (100231914), 115493875; choline/ethanolamine phosphotransferase: CEPT1.

Reaction sequence 72 (genes listed for only part of it)
(1) D-Glucose 1-phosphate <=> UDP-glucose. Reaction R00289 (UGP2), as in step 1 of reaction sequence 20.
(2) UDP-glucose <=> Amylose. UDP-glucose + Amylose <=> UDP + Amylose (R00292, EC 2.4.1.11). Catalysed by glycogen synthase: GYS2 (100232653), GYS1 (115491724); glycogenin: GYG2 (100219874), GYG1 (100226558).
(3) From the substrate of step 1: D-Glucose 1-phosphate <=> ADP-glucose. Reaction R00948. No gene is listed for this step.
(4) ADP-glucose <=> Amylose. Reaction R02421. No gene is listed for this step.
(5) Amylose <=> Starch (R02110, EC 2.4.1.18). Catalysed by 1,4-alpha-glucan branching enzyme: GBE1 (100229070).

Reaction sequence 73
(1) Octanoyl-[acp] <=> [Glycine cleavage system H]-N6-octanoyl-L-lysine. Octanoyl-[acp] + Glycine cleavage system H <=> [Glycine cleavage system H]-N6-octanoyl-L-lysine + Acyl-carrier protein (R12428, EC 2.3.1.181). Catalysed by lipoyl(octanoyl) transferase 2: LIPT2 (100225274).
(2) [Glycine cleavage system H]-N6-octanoyl-L-lysine <=> Dihydrolipoylprotein. [Glycine cleavage system H]-N6-octanoyl-L-lysine + [Fe-S] cluster scaffold protein carrying a [4Fe-4S]2+ cluster + 2 S-Adenosyl-L-methionine + 2 Reduced [2Fe-2S] ferredoxin + 8 H+ <=> Dihydrolipoylprotein + [Fe-S] cluster scaffold protein + 2 Hydrogen sulfide + 4 Fe2+ + 2 L-Methionine + 2 5'-Deoxyadenosine + 2 Oxidized [2Fe-2S] ferredoxin (R12424, EC 2.8.1.8). Catalysed by lipoyl synthase: LIAS (100230377).
(3) Dihydrolipoylprotein <=> Enzyme N6-(dihydrolipoyl)lysine. Dihydrolipoylprotein + Lipoyl-carrier protein E2 <=> Glycine cleavage system H + Enzyme N6-(dihydrolipoyl)lysine (R12432, EC 2.3.1.204). Catalysed by lipoyltransferase 1: LIPT1 (100221753).

Reaction sequence 74
(1) Betaine <=> N,N-Dimethylglycine. Betaine + L-Homocysteine <=> N,N-Dimethylglycine + L-Methionine (R02821, EC 2.1.1.5). Catalysed by betaine-homocysteine S-methyltransferase: 100221623.
(2) N,N-Dimethylglycine <=> Sarcosine. N,N-Dimethylglycine + Tetrahydrofolate + Electron-transferring flavoprotein <=> Sarcosine + 5,10-Methylenetetrahydrofolate + Reduced electron-transferring flavoprotein (R01565, EC 1.5.8.4). Catalysed by dimethylglycine dehydrogenase: DMGDH (100231246).
(3) Sarcosine <=> Glycine. Sarcosine + Tetrahydrofolate + Electron-transferring flavoprotein <=> Glycine + 5,10-Methylenetetrahydrofolate + Reduced electron-transferring flavoprotein (R00611, EC 1.5.8.3). Catalysed by sarcosine dehydrogenase: SARDH (100221431).

Reaction sequence 75
(1) D-Mannose <=> D-Mannose 6-phosphate. ATP + D-Mannose <=> ADP + D-Mannose 6-phosphate (R01326, EC 2.7.1.1). Catalysed by hexokinase: HK3, HK1, 100232212, 101233732.
(2) D-Mannose 6-phosphate <=> D-Mannose 1-phosphate (R01818, EC 5.4.2.8). Catalysed by phosphomannomutase: PMM2 (100223597), PMM1 (100231151).
(3) D-Mannose 1-phosphate <=> GDP-mannose. GTP + D-Mannose 1-phosphate <=> Diphosphate + GDP-mannose (R00885, EC 2.7.7.13). Catalysed by mannose-1-phosphate guanylyltransferase: GMPPA (100228462), 115497028.

Reaction sequence 76 (genes listed for only part of it)
(1) Putrescine <=> N-Acetylputrescine. Reaction R01156. No gene is listed for this step.
(2) N-Acetylputrescine <=> N4-Acetylaminobutanal. N-Acetylputrescine + H2O + Oxygen <=> N4-Acetylaminobutanal + Ammonia + Hydrogen peroxide (R04025, EC 1.4.3.4). Catalysed by monoamine oxidase: MAOA (100221249), MAOB (100223232).
(3) N4-Acetylaminobutanal <=> 4-Acetamidobutanoate. N4-Acetylaminobutanal + NAD+ + H2O <=> 4-Acetamidobutanoate + NADH + H+ (R05050, EC 1.2.1.3). Catalysed by aldehyde dehydrogenase (NAD+): ALDH2 (100217978); aldehyde dehydrogenase family 9 member A1: ALDH9A1 (100225645); aldehyde dehydrogenase family 7 member A1: ALDH7A1.
(4) 4-Acetamidobutanoate <=> 4-Aminobutanoate. Reaction R01987. No gene is listed for this step.

Reaction sequence 77
(1) N-Acylsphingosine <=> Glucosylceramide. UDP-glucose + N-Acylsphingosine <=> UDP + Glucosylceramide (R01497, EC 2.4.1.80). Catalysed by ceramide glucosyltransferase: UGCG (100222667).
(2) Glucosylceramide <=> Lactosylceramide. Glucosylceramide + UDP-alpha-D-galactose <=> Lactosylceramide + UDP (R03354, EC 2.4.1.274). Catalysed by beta-1,4-galactosyltransferase 6: B4GALT6 (100224001); beta-1,4-galactosyltransferase 5: B4GALT5 (100219705).

Reaction sequence 78
(1) L-Glutamate <=> gamma-L-Glutamyl-L-cysteine. ATP + L-Glutamate + L-Cysteine <=> ADP + Orthophosphate + gamma-L-Glutamyl-L-cysteine (R00894, EC 6.3.2.2). Catalysed by glutamate---cysteine ligase catalytic subunit: GCLC (100218278); glutamate---cysteine ligase regulatory subunit: GCLM (100231189).
(2) gamma-L-Glutamyl-L-cysteine <=> Glutathione. ATP + gamma-L-Glutamyl-L-cysteine + Glycine <=> ADP + Orthophosphate + Glutathione (R00497, EC 6.3.2.3). Catalysed by glutathione synthase: GSS (100227805).

Reaction sequence 79
(1) Sphingosine <=> Sphingosine 1-phosphate. Sphingosine + ATP <=> Sphingosine 1-phosphate + ADP (R01926, EC 2.7.1.91). Catalysed by sphingosine kinase: SPHK1 (100227204).
(2) Sphingosine 1-phosphate <=> Ethanolamine phosphate. Sphingosine 1-phosphate <=> Ethanolamine phosphate + Hexadecenal (R06516, EC 4.1.2.27). Catalysed by sphinganine-1-phosphate aldolase: SGPL1 (100224512).

Reaction sequence 80
(1) Lactosylceramide <=> Globotriaosylceramide. UDP-D-galactose + Lactosylceramide <=> UDP + Globotriaosylceramide (R05960, EC 2.4.1.228). Catalysed by lactosylceramide 4-alpha-galactosyltransferase: 100222013, 100224928.
(2) Globotriaosylceramide <=> Globoside. UDP-N-acetyl-D-galactosamine + Globotriaosylceramide <=> UDP + Globoside (R05962, EC 2.4.1.79). Catalysed by galactosylgalactosylglucosylceramide beta-D-acetylgalactosaminyltransferase: B3GALNT1 (100228838).

Reaction sequence 81
(1) Lactosylceramide <=> Lc3Cer. UDP-N-acetyl-D-glucosamine + Lactosylceramide <=> UDP + Lc3Cer (R05971, EC 2.4.1.206). Catalysed by beta-1,3-N-acetylglucosaminyltransferase 5: B3GNT5 (100224977).
(2) Lc3Cer <=> Lc4Cer. UDP-D-galactose + Lc3Cer <=> UDP + Lc4Cer (R06006, EC 2.4.1.86). Catalysed by beta-1,3-galactosyltransferase 5: B3GALT5 (105758714); beta-1,3-galactosyltransferase 1: B3GALT1 (100218797); beta-1,3-galactosyltransferase 2: B3GALT2 (100220053), 115491783.

Reaction sequence 82
(1) Starch <=> D-Glucose 1-phosphate. Starch + Orthophosphate <=> Amylose + D-Glucose 1-phosphate (R02111, EC 2.4.1.1). Catalysed by glycogen phosphorylase: PYGB (100227814), PYGL (115495320); glycogen debranching enzyme: AGL (100217722).
(2) D-Glucose 1-phosphate <=> D-Glucose 6-phosphate (R08639, EC 5.4.2.2). Catalysed by phosphoglucomutase: PGM1 (100222163).

Reaction sequence 83
(1) GDP-mannose <=> GDP-4-dehydro-6-deoxy-D-mannose. GDP-mannose <=> GDP-4-dehydro-6-deoxy-D-mannose + H2O (R00888, EC 4.2.1.47). Catalysed by GDPmannose 4,6-dehydratase: GMDS (100229558).
(2) GDP-4-dehydro-6-deoxy-D-mannose <=> GDP-L-fucose. GDP-L-fucose + NADP+ <=> GDP-4-dehydro-6-deoxy-D-mannose + NADPH + H+ (R05692, EC 1.1.1.271). Catalysed by GDP-L-fucose synthase: GFUS (100224347).

Reaction sequence 84
(1) L-Fucose <=> L-Fucose 1-phosphate. ATP + L-Fucose <=> ADP + L-Fucose 1-phosphate (R03161, EC 2.7.1.52). Catalysed by fucokinase: FCSK (100228545).

The pathway described above: Metabolic pathways - Taeniopygia guttata (zebra finch)
KEGG pathway tgu01100
